# Cardiolipin Biosynthesis CL(20:4(5Z,8Z,11Z,14Z)/18:0/20:3(11Z,14Z,17Z)/16:1(9Z)) (SMP0238645)

Organism: Homo sapiens
Category: Metabolite Pathway / Metabolic

## Description
Cardiolipin (CL) is an important component of the inner mitochondrial membrane where it constitutes about 20% of the total lipid composition. It is essential for the optimal function of numerous enzymes that are involved in mitochondrial energy metabolism (Wikipedia). Cardiolipin biosynthesis occurs mainly in the mitochondria, but there also exists an alternative synthesis route for CDP-diacylglycerol that takes place in the endoplasmic reticulum. This second route may supplement this pathway. All membrane-localized enzymes are coloured dark green in the image. First, dihydroxyacetone phosphate (or glycerone phosphate) from glycolysis is used by the cytosolic enzyme glycerol-3-phosphate dehydrogenase [NAD(+)] to synthesize sn-glycerol 3-phosphate. Second, the mitochondrial outer membrane enzyme glycerol-3-phosphate acyltransferase esterifies an acyl-group to the sn-1 position of sn-glycerol 3-phosphate to form 1-acyl-sn-glycerol 3-phosphate (lysophosphatidic acid or LPA). Third, the enzyme 1-acyl-sn-glycerol-3-phosphate acyltransferase converts LPA into phosphatidic acid (PA or 1,2-diacyl-sn-glycerol 3-phosphate) by esterifying an acyl-group to the sn-2 position of the glycerol backbone. PA is then transferred to the inner mitochondrial membrane to continue cardiolipin synthesis. Fourth, magnesium-dependent phosphatidate cytidylyltransferase catalyzes the conversion of PA into CDP-diacylglycerol. Fifth, CDP-diacylglycerol--glycerol-3-phosphate 3-phosphatidyltransferase synthesizes phosphatidylglycerophosphate (PGP). Sixth, phosphatidylglycerophosphatase and protein-tyrosine phosphatase dephosphorylates PGP to form phosphatidylglycerol (PG). Last, cardiolipin synthase catalyzes the synthesis of cardiolipin by transferring a phosphatidyl group from a second CDP-diacylglycerol to PG. It requires a divalent metal cation cofactor.

## Reactions among these elements
1. Dihydroxyacetone phosphate + NADH => Glycerol 3-phosphate + NAD; catalyst: Glycerol-3-phosphate dehydrogenase [NAD(+)], cytoplasmic (GPD1)
2. Arachidonyl-CoA + Glycerol 3-phosphate => Coenzyme A + LysoPA(20:4(5Z,8Z,11Z,14Z)/0:0); catalyst: Glycerol-3-phosphate acyltransferase (GPAM)
3. LysoPA(20:4(5Z,8Z,11Z,14Z)/0:0) + Stearoyl-CoA => PA(20:4(5Z,8Z,11Z,14Z)/18:0) + Coenzyme A; catalyst: 1-Acyl-sn-glycerol-3-phosphate acyltransferase epsilon (AGPAT5)
4. Cytidine triphosphate + PA(20:4(5Z,8Z,11Z,14Z)/18:0) => Pyrophosphate + CDP-DG(20:4(5Z,8Z,11Z,14Z)/18:0); catalyst: Phosphatidate cytidylyltransferase 2 (CDS2)
5. CDP-DG(20:4(5Z,8Z,11Z,14Z)/18:0) + Glycerol 3-phosphate => PGP(20:4(5Z,8Z,11Z,14Z)/18:0) + Cytidine monophosphate; catalyst: CDP-diacylglycerol--glycerol-3-phosphate 3-phosphatidyltransferase, mitochondrial (PGS1)

## Proteins
Glycerol-3-phosphate dehydrogenase [NAD(+)], cytoplasmic (GPD1, P21695); 1-Acyl-sn-glycerol-3-phosphate acyltransferase epsilon (AGPAT5, Q9NUQ2); Phosphatidate cytidylyltransferase 2 (CDS2, O95674); CDP-diacylglycerol--glycerol-3-phosphate 3-phosphatidyltransferase, mitochondrial (PGS1, Q32NB8); Phosphatidylglycerophosphatase and protein-tyrosine phosphatase 1 (PTPMT1, Q8WUK0); Cardiolipin synthase (CRLS1, Q9UJA2); Glycerol-3-phosphate acyltransferase

## Genes in the diagram
GPAM

## Metabolites
Arachidonyl-CoA; CDP-DG(20:4(5Z,8Z,11Z,14Z)/18:0); Coenzyme A; Cytidine monophosphate; Cytidine triphosphate; Dihydroxyacetone phosphate; Glycerol 3-phosphate; Hydrogen Ion; LysoPA(20:4(5Z,8Z,11Z,14Z)/0:0); NAD; NADH; PA(20:4(5Z,8Z,11Z,14Z)/18:0); PG(16:0/16:0); PGP(20:4(5Z,8Z,11Z,14Z)/18:0); Phosphate; Pyrophosphate; Stearoyl-CoA; Water

## References
PMID 16678169, PMID 21173190, PMID 22409430, PMID 18238778, PMID 24549054, PMID 7772607, PMID 14702039, PMID 17974005